A KEGG organism pathway
Organism: Pedobacter sp. KBS0701 (Prokaryotes > Bacteria > Bacteroidota > Pedobacter) (part 1 of 7)
Projected from a reference pathway through KEGG orthologs, so not all of it need apply to this organism.

Reaction sequence 1:
(1) Acetyl-[acyl-carrier protein] + Malonyl-[acyl-carrier protein] <=> Acetoacetyl-[acp]. Acetyl-[acyl-carrier protein] + Malonyl-[acyl-carrier protein] <=> Acetoacetyl-[acp] + CO2 + Acyl-carrier protein (R04355, EC 2.3.1.179). Catalysed by 3-oxoacyl-[acyl-carrier-protein] synthase II: fabF (FFJ24_011470), FFJ24_017245, fabF (FFJ24_019190).
(2) Acetoacetyl-[acp] <=> (3R)-3-Hydroxybutanoyl-[acyl-carrier protein]. (3R)-3-Hydroxybutanoyl-[acyl-carrier protein] + NADP+ <=> Acetoacetyl-[acp] + NADPH + H+ (R04533, EC 1.1.1.100). Catalysed by 3-oxoacyl-[acyl-carrier protein] reductase: fabG (FFJ24_015910), FFJ24_024880.
(3) (3R)-3-Hydroxybutanoyl-[acyl-carrier protein] <=> But-2-enoyl-[acyl-carrier protein]. (3R)-3-Hydroxybutanoyl-[acyl-carrier protein] <=> But-2-enoyl-[acyl-carrier protein] + H2O (R04428, EC 4.2.1.59). Catalysed by 3-hydroxyacyl-[acyl-carrier-protein] dehydratase: FFJ24_017240; UDP-3-O-[3-hydroxymyristoyl] N-acetylglucosamine deacetylase / 3-hydroxyacyl-[acyl-carrier-protein] dehydratase: FFJ24_022205.
(4) But-2-enoyl-[acyl-carrier protein] <=> Butyryl-[acp]. Butyryl-[acp] + NAD+ <=> But-2-enoyl-[acyl-carrier protein] + NADH + H+ (R04429, EC 1.3.1.9). Catalysed by enoyl-[acyl-carrier protein] reductase / trans-2-enoyl-CoA reductase (NAD+): FFJ24_024635; enoyl-[acyl-carrier protein] reductase II: FFJ24_019485.
(5) Butyryl-[acp] + Malonyl-[acyl-carrier protein] <=> 3-Oxohexanoyl-[acp]. Butyryl-[acp] + Malonyl-[acyl-carrier protein] <=> 3-Oxohexanoyl-[acp] + CO2 + Acyl-carrier protein (R04952, EC 2.3.1.179). Catalysed by 3-oxoacyl-[acyl-carrier-protein] synthase II: fabF, FFJ24_017245.
(6) 3-Oxohexanoyl-[acp] <=> (3R)-3-Hydroxyhexanoyl-[acyl-carrier protein]. (3R)-3-Hydroxyhexanoyl-[acyl-carrier protein] + NADP+ <=> 3-Oxohexanoyl-[acp] + NADPH + H+ (R04953, EC 1.1.1.100). Catalysed by 3-oxoacyl-[acyl-carrier protein] reductase: fabG, FFJ24_024880.
(7) (3R)-3-Hydroxyhexanoyl-[acyl-carrier protein] <=> trans-Hex-2-enoyl-[acp]. (3R)-3-Hydroxyhexanoyl-[acyl-carrier protein] <=> trans-Hex-2-enoyl-[acp] + H2O (R04954, EC 4.2.1.59). Catalysed by 3-hydroxyacyl-[acyl-carrier-protein] dehydratase: FFJ24_017240; UDP-3-O-[3-hydroxymyristoyl] N-acetylglucosamine deacetylase / 3-hydroxyacyl-[acyl-carrier-protein] dehydratase: FFJ24_022205.
(8) trans-Hex-2-enoyl-[acp] <=> Hexanoyl-[acp]. Hexanoyl-[acp] + NAD+ <=> trans-Hex-2-enoyl-[acp] + NADH + H+ (R04955, EC 1.3.1.9). Catalysed by enoyl-[acyl-carrier protein] reductase / trans-2-enoyl-CoA reductase (NAD+): FFJ24_024635; enoyl-[acyl-carrier protein] reductase II: FFJ24_019485.
(9) Hexanoyl-[acp] + Malonyl-[acyl-carrier protein] <=> 3-Oxooctanoyl-[acp]. Hexanoyl-[acp] + Malonyl-[acyl-carrier protein] <=> 3-Oxooctanoyl-[acp] + CO2 + Acyl-carrier protein (R04957, EC 2.3.1.179). Catalysed by 3-oxoacyl-[acyl-carrier-protein] synthase II: fabF, FFJ24_017245.
(10) 3-Oxooctanoyl-[acp] <=> (3R)-3-Hydroxyoctanoyl-[acyl-carrier protein]. (3R)-3-Hydroxyoctanoyl-[acyl-carrier protein] + NADP+ <=> 3-Oxooctanoyl-[acp] + NADPH + H+ (R04536, EC 1.1.1.100). Catalysed by 3-oxoacyl-[acyl-carrier protein] reductase: fabG, FFJ24_024880.
(11) (3R)-3-Hydroxyoctanoyl-[acyl-carrier protein] <=> trans-Oct-2-enoyl-[acp]. (3R)-3-Hydroxyoctanoyl-[acyl-carrier protein] <=> trans-Oct-2-enoyl-[acp] + H2O (R04537, EC 4.2.1.59). Catalysed by 3-hydroxyacyl-[acyl-carrier-protein] dehydratase: FFJ24_017240; UDP-3-O-[3-hydroxymyristoyl] N-acetylglucosamine deacetylase / 3-hydroxyacyl-[acyl-carrier-protein] dehydratase: FFJ24_022205.
(12) trans-Oct-2-enoyl-[acp] <=> Octanoyl-[acp]. Octanoyl-[acp] + NAD+ <=> trans-Oct-2-enoyl-[acp] + NADH + H+ (R04958, EC 1.3.1.9). Catalysed by enoyl-[acyl-carrier protein] reductase / trans-2-enoyl-CoA reductase (NAD+): FFJ24_024635; enoyl-[acyl-carrier protein] reductase II: FFJ24_019485.
(13) Octanoyl-[acp] + Malonyl-[acyl-carrier protein] <=> 3-Oxodecanoyl-[acp]. Octanoyl-[acp] + Malonyl-[acyl-carrier protein] <=> 3-Oxodecanoyl-[acp] + CO2 + Acyl-carrier protein (R04960, EC 2.3.1.179). Catalysed by 3-oxoacyl-[acyl-carrier-protein] synthase II: fabF, FFJ24_017245.
(14) 3-Oxodecanoyl-[acp] <=> (3R)-3-Hydroxydecanoyl-[acyl-carrier protein]. (3R)-3-Hydroxydecanoyl-[acyl-carrier protein] + NADP+ <=> 3-Oxodecanoyl-[acp] + NADPH (R04534, EC 1.1.1.100). Catalysed by 3-oxoacyl-[acyl-carrier protein] reductase: fabG, FFJ24_024880.
(15) (3R)-3-Hydroxydecanoyl-[acyl-carrier protein] <=> trans-Dec-2-enoyl-[acp]. (3R)-3-Hydroxydecanoyl-[acyl-carrier protein] <=> trans-Dec-2-enoyl-[acp] + H2O (R04535, EC 4.2.1.59). Catalysed by 3-hydroxyacyl-[acyl-carrier-protein] dehydratase: FFJ24_017240; UDP-3-O-[3-hydroxymyristoyl] N-acetylglucosamine deacetylase / 3-hydroxyacyl-[acyl-carrier-protein] dehydratase: FFJ24_022205.
(16) trans-Dec-2-enoyl-[acp] <=> Decanoyl-[acp]. Decanoyl-[acp] + NAD+ <=> trans-Dec-2-enoyl-[acp] + NADH + H+ (R04961, EC 1.3.1.9). Catalysed by enoyl-[acyl-carrier protein] reductase / trans-2-enoyl-CoA reductase (NAD+): FFJ24_024635; enoyl-[acyl-carrier protein] reductase II: FFJ24_019485.
(17) Decanoyl-[acp] + Malonyl-[acyl-carrier protein] <=> 3-Oxododecanoyl-[acp]. Decanoyl-[acp] + Malonyl-[acyl-carrier protein] <=> 3-Oxododecanoyl-[acp] + CO2 + Acyl-carrier protein (R04963, EC 2.3.1.179). Catalysed by 3-oxoacyl-[acyl-carrier-protein] synthase II: fabF, FFJ24_017245.
(18) 3-Oxododecanoyl-[acp] <=> (3R)-3-Hydroxydodecanoyl-[acyl-carrier protein]. (3R)-3-Hydroxydodecanoyl-[acyl-carrier protein] + NADP+ <=> 3-Oxododecanoyl-[acp] + NADPH + H+ (R04964, EC 1.1.1.100). Catalysed by 3-oxoacyl-[acyl-carrier protein] reductase: fabG, FFJ24_024880.
(19) (3R)-3-Hydroxydodecanoyl-[acyl-carrier protein] <=> trans-Dodec-2-enoyl-[acp]. (3R)-3-Hydroxydodecanoyl-[acyl-carrier protein] <=> trans-Dodec-2-enoyl-[acp] + H2O (R04965, EC 4.2.1.59). Catalysed by 3-hydroxyacyl-[acyl-carrier-protein] dehydratase: FFJ24_017240; UDP-3-O-[3-hydroxymyristoyl] N-acetylglucosamine deacetylase / 3-hydroxyacyl-[acyl-carrier-protein] dehydratase: FFJ24_022205.
(20) trans-Dodec-2-enoyl-[acp] <=> Dodecanoyl-[acyl-carrier protein]. Dodecanoyl-[acyl-carrier protein] + NAD+ <=> trans-Dodec-2-enoyl-[acp] + NADH + H+ (R04724, EC 1.3.1.9). Catalysed by enoyl-[acyl-carrier protein] reductase / trans-2-enoyl-CoA reductase (NAD+): FFJ24_024635; enoyl-[acyl-carrier protein] reductase II: FFJ24_019485.
(21) Dodecanoyl-[acyl-carrier protein] + Malonyl-[acyl-carrier protein] <=> 3-Oxotetradecanoyl-[acp]. Dodecanoyl-[acyl-carrier protein] + Malonyl-[acyl-carrier protein] <=> 3-Oxotetradecanoyl-[acp] + CO2 + Acyl-carrier protein (R04726, EC 2.3.1.179). Catalysed by 3-oxoacyl-[acyl-carrier-protein] synthase II: fabF, FFJ24_017245.
(22) 3-Oxotetradecanoyl-[acp] <=> (3R)-3-Hydroxytetradecanoyl-[acyl-carrier protein]. (3R)-3-Hydroxytetradecanoyl-[acyl-carrier protein] + NADP+ <=> 3-Oxotetradecanoyl-[acp] + NADPH + H+ (R04566, EC 1.1.1.100). Catalysed by 3-oxoacyl-[acyl-carrier protein] reductase: fabG, FFJ24_024880.
(23) (3R)-3-Hydroxytetradecanoyl-[acyl-carrier protein] <=> trans-Tetradec-2-enoyl-[acp]. (3R)-3-Hydroxytetradecanoyl-[acyl-carrier protein] <=> trans-Tetradec-2-enoyl-[acp] + H2O (R04568, EC 4.2.1.59). Catalysed by 3-hydroxyacyl-[acyl-carrier-protein] dehydratase: FFJ24_017240; UDP-3-O-[3-hydroxymyristoyl] N-acetylglucosamine deacetylase / 3-hydroxyacyl-[acyl-carrier-protein] dehydratase: FFJ24_022205.
(24) trans-Tetradec-2-enoyl-[acp] <=> Tetradecanoyl-[acp]. Tetradecanoyl-[acp] + NAD+ <=> trans-Tetradec-2-enoyl-[acp] + NADH + H+ (R04966, EC 1.3.1.9). Catalysed by enoyl-[acyl-carrier protein] reductase / trans-2-enoyl-CoA reductase (NAD+): FFJ24_024635; enoyl-[acyl-carrier protein] reductase II: FFJ24_019485.
(25) Tetradecanoyl-[acp] + Malonyl-[acyl-carrier protein] <=> 3-Oxohexadecanoyl-[acp]. Tetradecanoyl-[acp] + Malonyl-[acyl-carrier protein] <=> 3-Oxohexadecanoyl-[acp] + CO2 + Acyl-carrier protein (R04968, EC 2.3.1.179). Catalysed by 3-oxoacyl-[acyl-carrier-protein] synthase II: fabF, FFJ24_017245.
(26) 3-Oxohexadecanoyl-[acp] <=> (3R)-3-Hydroxypalmitoyl-[acyl-carrier protein]. (3R)-3-Hydroxypalmitoyl-[acyl-carrier protein] + NADP+ <=> 3-Oxohexadecanoyl-[acp] + NADPH + H+ (R04543, EC 1.1.1.100). Catalysed by 3-oxoacyl-[acyl-carrier protein] reductase: fabG, FFJ24_024880.
(27) (3R)-3-Hydroxypalmitoyl-[acyl-carrier protein] <=> trans-Hexadec-2-enoyl-[acp]. (3R)-3-Hydroxypalmitoyl-[acyl-carrier protein] <=> trans-Hexadec-2-enoyl-[acp] + H2O (R04544, EC 4.2.1.59). Catalysed by 3-hydroxyacyl-[acyl-carrier-protein] dehydratase: FFJ24_017240; UDP-3-O-[3-hydroxymyristoyl] N-acetylglucosamine deacetylase / 3-hydroxyacyl-[acyl-carrier-protein] dehydratase: FFJ24_022205.
(28) trans-Hexadec-2-enoyl-[acp] <=> Hexadecanoyl-[acp]. Hexadecanoyl-[acp] + NAD+ <=> trans-Hexadec-2-enoyl-[acp] + NADH + H+ (R04969, EC 1.3.1.9). Catalysed by enoyl-[acyl-carrier protein] reductase / trans-2-enoyl-CoA reductase (NAD+): FFJ24_024635; enoyl-[acyl-carrier protein] reductase II: FFJ24_019485.

Reaction sequence 2:
(1) Acetyl-CoA + Oxaloacetate <=> Citrate. Citrate + CoA <=> Acetyl-CoA + H2O + Oxaloacetate (R00351, EC 2.3.3.1). Catalysed by citrate synthase: FFJ24_008780.
(2) Citrate <=> Isocitrate. Citrate <=> cis-Aconitate + H2O (R01325, EC 4.2.1.3). Catalysed by aconitate hydratase: FFJ24_017150; aconitate hydratase 2 / 2-methylisocitrate dehydratase: FFJ24_017145. Then: Isocitrate <=> cis-Aconitate + H2O (R01900, EC 4.2.1.3). Catalysed by aconitate hydratase: FFJ24_017150; aconitate hydratase 2 / 2-methylisocitrate dehydratase: FFJ24_017145. Alternatively: Citrate <=> Isocitrate (R01324, EC 4.2.1.3). Catalysed by aconitate hydratase: FFJ24_017150; aconitate hydratase 2 / 2-methylisocitrate dehydratase: FFJ24_017145.
(3) Isocitrate <=> 2-Oxoglutarate. Isocitrate + NADP+ <=> Oxalosuccinate + NADPH + H+ (R01899, EC 1.1.1.42). Catalysed by isocitrate dehydrogenase: FFJ24_001960. Then: Oxalosuccinate <=> 2-Oxoglutarate + CO2 (R00268, EC 1.1.1.42). Catalysed by isocitrate dehydrogenase: FFJ24_001960. Alternatively: Isocitrate + NADP+ <=> 2-Oxoglutarate + CO2 + NADPH + H+ (R00267, EC 1.1.1.42). Catalysed by isocitrate dehydrogenase: FFJ24_001960.
(4) 2-Oxoglutarate + Enzyme N6-(lipoyl)lysine => [Dihydrolipoyllysine-residue succinyltransferase] S-succinyldihydrolipoyllysine. 2-Oxoglutarate + Thiamin diphosphate <=> 3-Carboxy-1-hydroxypropyl-ThPP + CO2 (R00621, EC 1.2.4.2). Catalysed by 2-oxoglutarate dehydrogenase E1 component: FFJ24_018080. Then: 3-Carboxy-1-hydroxypropyl-ThPP + Enzyme N6-(lipoyl)lysine <=> [Dihydrolipoyllysine-residue succinyltransferase] S-succinyldihydrolipoyllysine + Thiamin diphosphate (R03316, EC 1.2.4.2). Catalysed by 2-oxoglutarate dehydrogenase E1 component: FFJ24_018080. Alternatively: 2-Oxoglutarate + Enzyme N6-(lipoyl)lysine <=> [Dihydrolipoyllysine-residue succinyltransferase] S-succinyldihydrolipoyllysine + CO2 (R01700, EC 1.2.4.2). Catalysed by 2-oxoglutarate dehydrogenase E1 component: FFJ24_018080.
(5) [Dihydrolipoyllysine-residue succinyltransferase] S-succinyldihydrolipoyllysine => Succinyl-CoA + Enzyme N6-(dihydrolipoyl)lysine. Succinyl-CoA + Enzyme N6-(dihydrolipoyl)lysine <=> CoA + [Dihydrolipoyllysine-residue succinyltransferase] S-succinyldihydrolipoyllysine (R02570, EC 2.3.1.61). Catalysed by 2-oxoglutarate dehydrogenase E2 component (dihydrolipoamide succinyltransferase): FFJ24_011105, odhB (FFJ24_018075).
(6) Enzyme N6-(dihydrolipoyl)lysine <=> Enzyme N6-(lipoyl)lysine. Enzyme N6-(dihydrolipoyl)lysine + NAD+ <=> Enzyme N6-(lipoyl)lysine + NADH + H+ (R07618, EC 1.8.1.4). Catalysed by dihydrolipoyl dehydrogenase: lpdA (FFJ24_005470), lpdA (FFJ24_024720).
(7) Succinyl-CoA <=> Succinate. ATP + Succinate + CoA <=> ADP + Orthophosphate + Succinyl-CoA (R00405, EC 6.2.1.5). Catalysed by succinyl-CoA synthetase alpha subunit: sucD (FFJ24_015980); succinyl-CoA synthetase beta subunit: sucC (FFJ24_004230).
(8) Succinate <=> Fumarate. Quinone + Succinate <=> Hydroquinone + Fumarate (R02164, EC 1.3.5.1). Catalysed by succinate dehydrogenase flavoprotein subunit: FFJ24_004695, FFJ24_023705; succinate dehydrogenase iron-sulfur subunit: FFJ24_004700, FFJ24_023710; succinate dehydrogenase cytochrome b subunit: FFJ24_004690, FFJ24_023700.
(9) Fumarate <=> (S)-Malate. (S)-Malate <=> Fumarate + H2O (R01082, EC 4.2.1.2). Catalysed by fumarate hydratase, class II: fumC (FFJ24_004670), fumC (FFJ24_024440).
(10) (S)-Malate <=> Oxaloacetate. (S)-Malate + NAD+ <=> Oxaloacetate + NADH + H+ (R00342, EC 1.1.1.37). Catalysed by malate dehydrogenase: FFJ24_002620. Alternatively: (S)-Malate + Quinone <=> Oxaloacetate + Hydroquinone (R00361, EC 1.1.5.4). Catalysed by malate dehydrogenase (quinone): FFJ24_017730.

Reaction sequence 3 (genes listed for only part of it):
(1) GTP <=> Formamidopyrimidine nucleoside triphosphate. GTP + H2O <=> Formamidopyrimidine nucleoside triphosphate (R00428, EC 3.5.4.16). Catalysed by GTP cyclohydrolase IA: folE (FFJ24_022610).
(2) Formamidopyrimidine nucleoside triphosphate <=> 2,5-Diaminopyrimidine nucleoside triphosphate. Formamidopyrimidine nucleoside triphosphate + H2O <=> 2,5-Diaminopyrimidine nucleoside triphosphate + Formate (R05046, EC 3.5.4.16). Catalysed by GTP cyclohydrolase IA: folE.
(3) 2,5-Diaminopyrimidine nucleoside triphosphate <=> 2,5-Diamino-6-(5'-triphosphoryl-3',4'-trihydroxy-2'-oxopentyl)-amino-4-oxopyrimidine (R05048, EC 3.5.4.16). Catalysed by GTP cyclohydrolase IA: folE.
(4) 2,5-Diamino-6-(5'-triphosphoryl-3',4'-trihydroxy-2'-oxopentyl)-amino-4-oxopyrimidine <=> 7,8-Dihydroneopterin 3'-triphosphate. 7,8-Dihydroneopterin 3'-triphosphate + H2O <=> 2,5-Diamino-6-(5'-triphosphoryl-3',4'-trihydroxy-2'-oxopentyl)-amino-4-oxopyrimidine (R04639, EC 3.5.4.16). Catalysed by GTP cyclohydrolase IA: folE.
(5) 7,8-Dihydroneopterin 3'-triphosphate <=> Dihydroneopterin phosphate. Reaction R04638. No gene is listed for this step.
(6) Dihydroneopterin phosphate <=> 7,8-Dihydroneopterin. Reaction R04621. No gene is listed for this step.
* Alternative to steps 5-6: 7,8-Dihydroneopterin 3'-triphosphate <=> 7,8-Dihydroneopterin. 7,8-Dihydroneopterin 3'-triphosphate + 3 H2O <=> 7,8-Dihydroneopterin + 3 Orthophosphate (R04620, EC 3.1.3.1). Catalysed by alkaline phosphatase: FFJ24_006365, FFJ24_016390.
(7) 7,8-Dihydroneopterin <=> 6-(Hydroxymethyl)-7,8-dihydropterin. 7,8-Dihydroneopterin <=> Glycolaldehyde + 6-(Hydroxymethyl)-7,8-dihydropterin (R03504, EC 4.1.2.25). Catalysed by 7,8-dihydroneopterin aldolase/epimerase/oxygenase: folB (FFJ24_009095).
(8) 6-(Hydroxymethyl)-7,8-dihydropterin <=> 6-Hydroxymethyl-7,8-dihydropterin diphosphate. ATP + 6-(Hydroxymethyl)-7,8-dihydropterin <=> AMP + 6-Hydroxymethyl-7,8-dihydropterin diphosphate (R03503, EC 2.7.6.3). Catalysed by 2-amino-4-hydroxy-6-hydroxymethyldihydropteridine diphosphokinase: folK (FFJ24_004335).
(9) From the product of step 7: 6-(Hydroxymethyl)-7,8-dihydropterin <=> Dihydropteroate. 6-(Hydroxymethyl)-7,8-dihydropterin + 4-Aminobenzoate <=> Dihydropteroate + H2O (R03066, EC 2.5.1.15). Catalysed by dihydropteroate synthase: folP (FFJ24_025740).
(10) From the product of step 8: 6-Hydroxymethyl-7,8-dihydropterin diphosphate <=> Dihydropteroate. 6-Hydroxymethyl-7,8-dihydropterin diphosphate + 4-Aminobenzoate <=> Diphosphate + Dihydropteroate (R03067, EC 2.5.1.15). Catalysed by dihydropteroate synthase: folP.
(11) Dihydropteroate <=> Dihydrofolate. ATP + Dihydropteroate + L-Glutamate <=> ADP + Orthophosphate + Dihydrofolate (R02237, EC 6.3.2.12, 6.3.2.17). Catalysed by dihydrofolate synthase / folylpolyglutamate synthase: FFJ24_014955.
(12) Dihydrofolate <=> Tetrahydrofolate. Tetrahydrofolate + NAD+ <=> Dihydrofolate + NADH + H+ (R00936, EC 1.5.1.3). Catalysed by dihydrofolate reductase: FFJ24_013605. Alternatively: Tetrahydrofolate + NADP+ <=> Dihydrofolate + NADPH + H+ (R00939, EC 1.5.1.3). Catalysed by dihydrofolate reductase: FFJ24_013605.

Reaction sequence 4:
(1) beta-D-Glucose 6-phosphate <=> D-Glucono-1,5-lactone 6-phosphate. beta-D-Glucose 6-phosphate + NADP+ <=> D-Glucono-1,5-lactone 6-phosphate + NADPH + H+ (R02736, EC 1.1.1.363, 1.1.1.49). Catalysed by glucose-6-phosphate 1-dehydrogenase: zwf (FFJ24_008915). Alternatively: beta-D-Glucose 6-phosphate + NAD+ <=> D-Glucono-1,5-lactone 6-phosphate + NADH + H+ (R10907, EC 1.1.1.363). Catalysed by glucose-6-phosphate 1-dehydrogenase: zwf.
(2) D-Glucono-1,5-lactone 6-phosphate <=> 6-Phospho-D-gluconate. D-Glucono-1,5-lactone 6-phosphate + H2O <=> 6-Phospho-D-gluconate (R02035, EC 3.1.1.31). Catalysed by 6-phosphogluconolactonase: pgl (FFJ24_008910); 6-phosphogluconolactonase: FFJ24_025525.
(3) 6-Phospho-D-gluconate <=> D-Ribulose 5-phosphate. 6-Phospho-D-gluconate + NADP+ <=> D-Ribulose 5-phosphate + CO2 + NADPH + H+ (R01528, EC 1.1.1.44). Catalysed by 6-phosphogluconate dehydrogenase: gndA (FFJ24_008920). Alternatively: 6-Phospho-D-gluconate + NAD+ <=> D-Ribulose 5-phosphate + CO2 + NADH + H+ (R10221, EC 1.1.1.343). Catalysed by 6-phosphogluconate dehydrogenase: gndA.
(4) D-Ribulose 5-phosphate <=> D-Xylulose 5-phosphate (R01529, EC 5.1.3.1). Catalysed by ribulose-phosphate 3-epimerase: FFJ24_011390.
(5) From the product of step 3: D-Ribulose 5-phosphate <=> D-Ribose 5-phosphate. D-Ribose 5-phosphate <=> D-Ribulose 5-phosphate (R01056, EC 5.3.1.6). Catalysed by ribose 5-phosphate isomerase A: rpiA (FFJ24_016960); ribose 5-phosphate isomerase B: rpiB (FFJ24_018835).
(6) D-Ribose 5-phosphate + D-Xylulose 5-phosphate <=> Sedoheptulose 7-phosphate + D-Glyceraldehyde 3-phosphate. Sedoheptulose 7-phosphate + D-Glyceraldehyde 3-phosphate <=> D-Ribose 5-phosphate + D-Xylulose 5-phosphate (R01641, EC 2.2.1.1). Catalysed by transketolase: FFJ24_015555, FFJ24_015560.
(7) Sedoheptulose 7-phosphate + D-Glyceraldehyde 3-phosphate <=> D-Erythrose 4-phosphate + D-Fructose 6-phosphate (R08575, EC 2.2.1.2). Catalysed by transaldolase: fsa (FFJ24_008630).
(8) D-Erythrose 4-phosphate + D-Xylulose 5-phosphate <=> D-Fructose 6-phosphate + D-Glyceraldehyde 3-phosphate. D-Fructose 6-phosphate + D-Glyceraldehyde 3-phosphate <=> D-Erythrose 4-phosphate + D-Xylulose 5-phosphate (R01067, EC 2.2.1.1). Catalysed by transketolase: FFJ24_015555, FFJ24_015560.
(9) D-Fructose 6-phosphate <=> alpha-D-Glucose 6-phosphate. alpha-D-Glucose 6-phosphate <=> D-Fructose 6-phosphate (R13199, EC 5.3.1.9). Catalysed by glucose-6-phosphate isomerase: FFJ24_018470.
(10) alpha-D-Glucose 6-phosphate <=> beta-D-Glucose 6-phosphate (R02739, EC 5.3.1.9). Catalysed by glucose-6-phosphate isomerase: FFJ24_018470.

Reaction sequence 5:
(1) Pyruvate <=> (S)-2-Acetolactate. (S)-2-Acetolactate + CO2 <=> 2 Pyruvate (R00226, EC 2.2.1.6). Catalysed by acetolactate synthase I/II/III large subunit: ilvB (FFJ24_016535); acetolactate synthase I/III small subunit: ilvN (FFJ24_016540).
(2) (S)-2-Acetolactate <=> 3-Hydroxy-3-methyl-2-oxobutanoic acid (R05071, EC 1.1.1.86). Catalysed by ketol-acid reductoisomerase: ilvC (FFJ24_016555).
(3) 3-Hydroxy-3-methyl-2-oxobutanoic acid => (R)-2,3-Dihydroxy-3-methylbutanoate. (R)-2,3-Dihydroxy-3-methylbutanoate + NADP+ <=> 3-Hydroxy-3-methyl-2-oxobutanoic acid + NADPH + H+ (R04440, EC 1.1.1.86). Catalysed by ketol-acid reductoisomerase: ilvC.
* Alternative to steps 2-3: (S)-2-Acetolactate => (R)-2,3-Dihydroxy-3-methylbutanoate. (R)-2,3-Dihydroxy-3-methylbutanoate + NADP+ <=> (S)-2-Acetolactate + NADPH + H+ (R04439, EC 1.1.1.86). Catalysed by ketol-acid reductoisomerase: ilvC.
(4) (R)-2,3-Dihydroxy-3-methylbutanoate <=> 3-Methyl-2-oxobutanoic acid. (R)-2,3-Dihydroxy-3-methylbutanoate <=> 3-Methyl-2-oxobutanoic acid + H2O (R04441, EC 4.2.1.9). Catalysed by dihydroxy-acid dehydratase: ilvD (FFJ24_016525).
(5) 3-Methyl-2-oxobutanoic acid <=> L-Valine. L-Valine + 2-Oxoglutarate <=> 3-Methyl-2-oxobutanoic acid + L-Glutamate (R01214, EC 2.6.1.42). Catalysed by branched-chain amino acid aminotransferase: ilvE (FFJ24_016515), FFJ24_023300.
(6) New starting compound: 2-Oxobutanoate <=> (S)-2-Aceto-2-hydroxybutanoate. Pyruvate + 2-Oxobutanoate <=> (S)-2-Aceto-2-hydroxybutanoate + CO2 (R08648, EC 2.2.1.6). Catalysed by acetolactate synthase I/II/III large subunit: ilvB; acetolactate synthase I/III small subunit: ilvN.
(7) (S)-2-Aceto-2-hydroxybutanoate <=> (R)-3-Hydroxy-3-methyl-2-oxopentanoate (R05069, EC 1.1.1.86). Catalysed by ketol-acid reductoisomerase: ilvC.
(8) (R)-3-Hydroxy-3-methyl-2-oxopentanoate => (R)-2,3-Dihydroxy-3-methylpentanoate. (R)-2,3-Dihydroxy-3-methylpentanoate + NADP+ <=> (R)-3-Hydroxy-3-methyl-2-oxopentanoate + NADPH + H+ (R05068, EC 1.1.1.86). Catalysed by ketol-acid reductoisomerase: ilvC.
(9) (R)-2,3-Dihydroxy-3-methylpentanoate <=> (S)-3-Methyl-2-oxopentanoic acid. (R)-2,3-Dihydroxy-3-methylpentanoate <=> (S)-3-Methyl-2-oxopentanoic acid + H2O (R05070, EC 4.2.1.9). Catalysed by dihydroxy-acid dehydratase: ilvD.
(10) (S)-3-Methyl-2-oxopentanoic acid <=> L-Isoleucine. L-Isoleucine + 2-Oxoglutarate <=> (S)-3-Methyl-2-oxopentanoic acid + L-Glutamate (R02199, EC 2.6.1.42). Catalysed by branched-chain amino acid aminotransferase: ilvE, FFJ24_023300.

Reaction sequence 6:
(1) 5-Phospho-alpha-D-ribose 1-diphosphate + L-Glutamine <=> 5-Phosphoribosylamine. 5-Phosphoribosylamine + Diphosphate + L-Glutamate <=> L-Glutamine + 5-Phospho-alpha-D-ribose 1-diphosphate + H2O (R01072, EC 2.4.2.14). Catalysed by amidophosphoribosyltransferase: FFJ24_015400.
(2) 5-Phosphoribosylamine <=> 5'-Phosphoribosylglycinamide. ATP + 5-Phosphoribosylamine + Glycine <=> ADP + Orthophosphate + 5'-Phosphoribosylglycinamide (R04144, EC 6.3.4.13). Catalysed by phosphoribosylamine---glycine ligase: purD (FFJ24_023255).
(3) 5'-Phosphoribosylglycinamide <=> 5'-Phosphoribosyl-N-formylglycinamide. 10-Formyltetrahydrofolate + 5'-Phosphoribosylglycinamide <=> Tetrahydrofolate + 5'-Phosphoribosyl-N-formylglycinamide (R04325, EC 2.1.2.2). Catalysed by phosphoribosylglycinamide formyltransferase 1: FFJ24_002235.
(4) 5'-Phosphoribosyl-N-formylglycinamide <=> 2-(Formamido)-N1-(5'-phosphoribosyl)acetamidine. ATP + 5'-Phosphoribosyl-N-formylglycinamide + L-Glutamine + H2O <=> ADP + Orthophosphate + 2-(Formamido)-N1-(5'-phosphoribosyl)acetamidine + L-Glutamate (R04463, EC 6.3.5.3). Catalysed by phosphoribosylformylglycinamidine synthase: purL (FFJ24_005505).
(5) 2-(Formamido)-N1-(5'-phosphoribosyl)acetamidine <=> Aminoimidazole ribotide. ATP + 2-(Formamido)-N1-(5'-phosphoribosyl)acetamidine <=> ADP + Orthophosphate + Aminoimidazole ribotide (R04208, EC 6.3.3.1). Catalysed by phosphoribosylformylglycinamidine cyclo-ligase: FFJ24_005490.
(6) Aminoimidazole ribotide <=> 5-Carboxyamino-1-(5-phospho-D-ribosyl)imidazole. ATP + Aminoimidazole ribotide + HCO3- <=> ADP + Orthophosphate + 5-Carboxyamino-1-(5-phospho-D-ribosyl)imidazole (R07404, EC 6.3.4.18). Catalysed by 5-(carboxyamino)imidazole ribonucleotide synthase: FFJ24_007320.
(7) 5-Carboxyamino-1-(5-phospho-D-ribosyl)imidazole <=> 1-(5-Phospho-D-ribosyl)-5-amino-4-imidazolecarboxylate (R07405, EC 5.4.99.18). Catalysed by 5-(carboxyamino)imidazole ribonucleotide mutase: purE (FFJ24_007315).
(8) 1-(5-Phospho-D-ribosyl)-5-amino-4-imidazolecarboxylate <=> 1-(5'-Phosphoribosyl)-5-amino-4-(N-succinocarboxamide)-imidazole. ATP + 1-(5-Phospho-D-ribosyl)-5-amino-4-imidazolecarboxylate + L-Aspartate <=> ADP + Orthophosphate + 1-(5'-Phosphoribosyl)-5-amino-4-(N-succinocarboxamide)-imidazole (R04591, EC 6.3.2.6). Catalysed by phosphoribosylaminoimidazole-succinocarboxamide synthase: FFJ24_011355.
(9) 1-(5'-Phosphoribosyl)-5-amino-4-(N-succinocarboxamide)-imidazole <=> 1-(5'-Phosphoribosyl)-5-amino-4-imidazolecarboxamide. 1-(5'-Phosphoribosyl)-5-amino-4-(N-succinocarboxamide)-imidazole <=> Fumarate + 1-(5'-Phosphoribosyl)-5-amino-4-imidazolecarboxamide (R04559, EC 4.3.2.2). Catalysed by adenylosuccinate lyase: purB (FFJ24_012415).
(10) 1-(5'-Phosphoribosyl)-5-amino-4-imidazolecarboxamide <=> 1-(5'-Phosphoribosyl)-5-formamido-4-imidazolecarboxamide. 10-Formyltetrahydrofolate + 1-(5'-Phosphoribosyl)-5-amino-4-imidazolecarboxamide <=> Tetrahydrofolate + 1-(5'-Phosphoribosyl)-5-formamido-4-imidazolecarboxamide (R04560, EC 2.1.2.3). Catalysed by phosphoribosylaminoimidazolecarboxamide formyltransferase / IMP cyclohydrolase: purH (FFJ24_002230).
(11) 1-(5'-Phosphoribosyl)-5-formamido-4-imidazolecarboxamide <=> IMP. IMP + H2O <=> 1-(5'-Phosphoribosyl)-5-formamido-4-imidazolecarboxamide (R01127, EC 3.5.4.10). Catalysed by phosphoribosylaminoimidazolecarboxamide formyltransferase / IMP cyclohydrolase: purH.

Reaction sequence 7:
(1) alpha-D-Glucose <=> alpha-D-Glucose 6-phosphate. ATP + alpha-D-Glucose <=> ADP + alpha-D-Glucose 6-phosphate (R01786, EC 2.7.1.2). Catalysed by glucokinase: FFJ24_005165. Alternatively: Polyphosphate + alpha-D-Glucose <=> Polyphosphate + alpha-D-Glucose 6-phosphate (R02189, EC 2.7.1.63). Catalysed by polyphosphate glucokinase: FFJ24_008925.
(2) alpha-D-Glucose 6-phosphate <=> D-Fructose 6-phosphate. Reaction R13199 (FFJ24_018470), as in step 9 of reaction sequence 4.
(3) D-Fructose 6-phosphate <=> D-Fructose 1,6-bisphosphate. ATP + D-Fructose 6-phosphate <=> ADP + D-Fructose 1,6-bisphosphate (R00756, EC 2.7.1.11). Catalysed by 6-phosphofructokinase 1: pfkA (FFJ24_001805), pfkA (FFJ24_021790).
(4) D-Fructose 1,6-bisphosphate <=> Glycerone phosphate + D-Glyceraldehyde 3-phosphate (R01068, EC 4.1.2.13). Catalysed by fructose-bisphosphate aldolase, class II: fbaA (FFJ24_013635).
(5) Glycerone phosphate <=> D-Glyceraldehyde 3-phosphate. D-Glyceraldehyde 3-phosphate <=> Glycerone phosphate (R01015, EC 5.3.1.1). Catalysed by triosephosphate isomerase (TIM): FFJ24_011770.
(6) D-Glyceraldehyde 3-phosphate <=> 3-Phospho-D-glyceroyl phosphate. D-Glyceraldehyde 3-phosphate + Orthophosphate + NAD+ <=> 3-Phospho-D-glyceroyl phosphate + NADH + H+ (R01061, EC 1.2.1.12). Catalysed by glyceraldehyde 3-phosphate dehydrogenase (phosphorylating): gap (FFJ24_001495), gap (FFJ24_001795).
(7) 3-Phospho-D-glyceroyl phosphate <=> 3-Phospho-D-glycerate. ATP + 3-Phospho-D-glycerate <=> ADP + 3-Phospho-D-glyceroyl phosphate (R01512, EC 2.7.2.3). Catalysed by phosphoglycerate kinase: pgk (FFJ24_001510).
(8) 3-Phospho-D-glycerate <=> 2-Phospho-D-glycerate. 2-Phospho-D-glycerate <=> 3-Phospho-D-glycerate (R01518, EC 5.4.2.12). Catalysed by 2,3-bisphosphoglycerate-independent phosphoglycerate mutase: FFJ24_014790.
(9) 2-Phospho-D-glycerate <=> Phosphoenolpyruvate. 2-Phospho-D-glycerate <=> Phosphoenolpyruvate + H2O (R00658, EC 4.2.1.11). Catalysed by enolase 1/2/3: FFJ24_015885.
(10) Phosphoenolpyruvate <=> Pyruvate. ATP + Pyruvate <=> ADP + Phosphoenolpyruvate (R00200, EC 2.7.1.40). Catalysed by pyruvate kinase: pyk (FFJ24_019175).

Reaction sequence 8:
(1) L-Glutamate <=> L-Glutamyl-tRNA(Glu). tRNA(Glu) + L-Glutamate + ATP <=> L-Glutamyl-tRNA(Glu) + Diphosphate + AMP (R05578, EC 6.1.1.17). Catalysed by glutamyl-tRNA synthetase: FFJ24_022330.
(2) L-Glutamyl-tRNA(Glu) <=> (S)-4-Amino-5-oxopentanoate. L-Glutamyl-tRNA(Glu) + NADPH + H+ <=> (S)-4-Amino-5-oxopentanoate + tRNA(Glu) + NADP+ (R04109, EC 1.2.1.70). Catalysed by glutamyl-tRNA reductase: hemA (FFJ24_016685).
(3) (S)-4-Amino-5-oxopentanoate <=> 5-Aminolevulinate. 5-Aminolevulinate <=> (S)-4-Amino-5-oxopentanoate (R02272, EC 5.4.3.8). Catalysed by glutamate-1-semialdehyde 2,1-aminomutase: hemL (FFJ24_016670).
(4) 5-Aminolevulinate <=> Porphobilinogen. 2 5-Aminolevulinate <=> Porphobilinogen + 2 H2O (R00036, EC 4.2.1.24). Catalysed by porphobilinogen synthase: hemB (FFJ24_016675).
(5) Porphobilinogen <=> Hydroxymethylbilane. 4 Porphobilinogen + H2O <=> Hydroxymethylbilane + 4 Ammonia (R00084, EC 2.5.1.61). Catalysed by hydroxymethylbilane synthase: hemC (FFJ24_016680).
(6) Hydroxymethylbilane <=> Uroporphyrinogen III. Hydroxymethylbilane <=> Uroporphyrinogen III + H2O (R03165, EC 4.2.1.75). Catalysed by uroporphyrinogen-III synthase: FFJ24_018620.
(7) Uroporphyrinogen III <=> Coproporphyrinogen III. Uroporphyrinogen III <=> Coproporphyrinogen III + 4 CO2 (R03197, EC 4.1.1.37). Catalysed by uroporphyrinogen decarboxylase: hemE (FFJ24_016650).
(8) Coproporphyrinogen III <=> Protoporphyrinogen IX. Coproporphyrinogen III + Oxygen <=> Protoporphyrinogen IX + 2 CO2 + 2 H2O (R03220, EC 1.3.3.3). Catalysed by coproporphyrinogen III oxidase: hemF (FFJ24_009645). Alternatively: Coproporphyrinogen III + 2 S-Adenosyl-L-methionine <=> Protoporphyrinogen IX + 2 CO2 + 2 L-Methionine + 2 5'-Deoxyadenosine (R06895, EC 1.3.98.3). Catalysed by oxygen-independent coproporphyrinogen III oxidase: hemN (FFJ24_007490).
(9) Protoporphyrinogen IX <=> Protoporphyrin. Protoporphyrinogen IX + 3 Acceptor <=> Protoporphyrin + 3 Reduced acceptor (R12605, EC 1.3.99.-). Catalysed by protoporphyrinogen IX oxidase: FFJ24_016635.
(10) Protoporphyrin <=> Heme. Protoporphyrin + Fe2+ <=> Heme + 2 H+ (R00310, EC 4.98.1.1). Catalysed by protoporphyrin/coproporphyrin ferrochelatase: FFJ24_025850.

Reaction sequence 9:
(1) 5-Phospho-alpha-D-ribose 1-diphosphate <=> 1-(5-Phospho-D-ribosyl)-ATP. 1-(5-Phospho-D-ribosyl)-ATP + Diphosphate <=> ATP + 5-Phospho-alpha-D-ribose 1-diphosphate (R01071, EC 2.4.2.17). Catalysed by ATP phosphoribosyltransferase: FFJ24_003175.
(2) 1-(5-Phospho-D-ribosyl)-ATP <=> Phosphoribosyl-AMP. 1-(5-Phospho-D-ribosyl)-ATP + H2O <=> Phosphoribosyl-AMP + Diphosphate (R04035, EC 3.6.1.31). Catalysed by phosphoribosyl-AMP cyclohydrolase / phosphoribosyl-ATP pyrophosphohydrolase: FFJ24_003140.
(3) Phosphoribosyl-AMP <=> 5-(5-Phospho-D-ribosylaminoformimino)-1-(5-phosphoribosyl)-imidazole-4-carboxamide. Phosphoribosyl-AMP + H2O <=> 5-(5-Phospho-D-ribosylaminoformimino)-1-(5-phosphoribosyl)-imidazole-4-carboxamide (R04037, EC 3.5.4.19). Catalysed by phosphoribosyl-AMP cyclohydrolase / phosphoribosyl-ATP pyrophosphohydrolase: FFJ24_003140.
(4) 5-(5-Phospho-D-ribosylaminoformimino)-1-(5-phosphoribosyl)-imidazole-4-carboxamide <=> N-(5'-Phospho-D-1'-ribulosylformimino)-5-amino-1-(5''-phospho-D-ribosyl)-4-imidazolecarboxamide (R04640, EC 5.3.1.16). Catalysed by phosphoribosylformimino-5-aminoimidazole carboxamide ribotide isomerase: hisA (FFJ24_003150).

Name of this pathway: Metabolic pathways - Pedobacter sp. KBS0701
KEGG pathway pek01100
Class: Pathway map
